One subsystem of EMBL GEMs Enterococcus massiliensis AM1, a genome-scale metabolic model of Enterococcus massiliensis AM1: 3 reactions and 3 genes.
The model file names no subsystems; reactions are grouped by the subsystem or pathway that their identifiers have in BiGG, VMH, KEGG or MetaCyc, so a group may be only a fragment of its pathway.

1. Glycerate kinase, EC 2.7.1.31
   ATP + (R)-Glycerate => 3-Phospho-D-glycerate + ADP + H+  (cytosol)
   Genes: WP_048603697.1 or WP_048604391.1

2. Glycolate dehydrogenase (NAD), EC 1.1.1.79
   Glyoxylate + H+ + NADH => Glycolate + NAD+  (cytosol)
   Genes: WP_048605004.1

3. Glycolate dehydrogenase (NADP), EC 1.1.1.79
   Glyoxylate + H+ + NADPH => Glycolate + NADP+  (cytosol)
   Genes: WP_048605004.1

Subsystem: Glyoxylate Metabolism